Glycine, serine and threonine metabolism in Homo sapiens
Subsystem of blankName (saracardoso/Metabolic_Models), a genome-scale metabolic model of Homo sapiens. It holds 63 reactions and 50 genes.

- ATP + glycerate => 3-phospho-D-glycerate + ADP + H+ in the cytosol. MAR00457 (EC 2.7.1.31), encoded by GLYCTK. PMID 16753811, 216417, 2537226, 6252205.
- 3-phospho-D-glycerate + NAD+ => 3-phosphonooxypyruvate + H+ + NADH in the cytosol. MAR03839 (EC 1.1.1.95), encoded by PHGDH or UBAC2. PMID 14645240. Closed in the default model.
- 3-phosphonooxypyruvate + glutamate => 3-phosphoserine + AKG in the cytosol. MAR03841 (EC 2.6.1.52), encoded by PSAT1. PMID 12633500, 6089514. Closed in the default model.
- 3-phosphoserine + H2O => Pi + serine in the cytosol. MAR03843 (EC 3.1.3.3), encoded by VPS29 or PSPH. PMID 4307821. Closed in the default model.
- serine + THF => 5,10-methylene-THF + glycine + H2O in the cytosol. MAR03845 (EC 2.1.2.1), encoded by SHMT1. PMID 10762066, 6821365, 8505317. Closed in the default model.
- glycine + SAM => H+ + SAH + sarcosine in the cytosol. MAR03901 (EC 2.1.1.20), encoded by GNMT. PMID 9597750. Closed in the default model.
- formaldehyde + H+ + NADPH + sarcosine => dimethylglycine + H2O + NADP+ in the cytosol. MAR04700 (EC 1.5.8.4), encoded by PDPR or DMGDH. Closed in the default model.
- arginine + glycine <=> guanidinoacetate + ornithine in the cytosol. MAR04582 (EC 2.1.4.1), encoded by GATM. PMID 15465786, 9148748.
- glycine + hexanoyl-CoA => CoA + H+ + Hexanoyl-Glycine in the cytosol. Formation of Hexanoyl-Glycine (EC 2.3.1.13), encoded by GLYAT. PMID 500826, 8283379, 22133302, 8725270. Closed in the default model.
- glycine + Suberyl Coenzyme A => CoA + H+ + Suberyl-Glycine in the cytosol. Formation of Suberyl-Glycine (EC 2.3.1.13), encoded by GLYAT. PMID 2775902, 947635. Closed in the default model.
- serine => H+ + NH3 + pyruvate in the cytosol. MAR03883 (EC 4.3.1.17, 4.3.1.19), encoded by SDS or SDSL or SRR. PMID 4433562. Closed in the default model.
- pyruvate + serine => alanine + hydroxypyruvate in the cytosol. MAR04198 (EC 2.6.1.51), encoded by AGXT. PMID 10347152, 6469715.
- serine => dehydroalanine + H2O in the cytosol. MAR04200 (EC 4.3.1.17, 4.3.1.19), encoded by SDS or SDSL or SRR. PMID 4433562. Closed in the default model.
- dehydroalanine + H2O => H+ + NH3 + pyruvate in the cytosol. MAR03974 (EC 4.3.1.17, 4.3.1.19), encoded by SDS or SDSL or SRR. PMID 15618015, 4156834. Closed in the default model.
- ATP + glycerate => 3-phospho-D-glycerate + ADP + H+ in the mitochondria. MAR00460 (EC 2.7.1.31), encoded by GLYCTK. PMID 16753811, 216417, 2537226, 6252205.
- CoA + H+ + isobutyrylglycine => glycine + isobutyryl-CoA in the mitochondria. MAR03750 (EC 2.3.1.13), encoded by GLYAT or GLYATL2 or GLYATL1. PMID 3707752. Closed in the default model.
- CoA + H+ + isovalerylglycine <=> glycine + isovaleryl-CoA in the mitochondria. MAR03771 (EC 2.3.1.13), encoded by GLYAT or GLYATL2 or GLYATL1. PMID 3707752.
- 2-methylbutyryl-CoA + glycine => 2-methylbutyrylglycine + CoA + H+ in the mitochondria. MAR03782 (EC 2.3.1.13), encoded by GLYAT or GLYATL2 or GLYATL1. PMID 3707752. Closed in the default model.
- CoA + L-2-amino-3-oxobutanoic acid <=> acetyl-CoA + glycine in the mitochondria. MAR03847 (EC 2.3.1.29), encoded by GCAT.
- acetyl-CoA + glycine => CoA + H+ + Acetyl-Glycine in the mitochondria. Acetylation of Glycine, no gene assigned. PMID 24816252.
- acetyl-CoA + threonine => CoA + H+ + Acetyl-Threonine in the mitochondria. Acetylation of Threonine, no gene assigned. PMID 24816252. Closed in the default model.
- acetyl-CoA + homoserine => CoA + H+ + Acetylhomoserine in the mitochondria. Acetylation of Homoserine, no gene assigned. PMID 24816252. Closed in the default model.
- glycine + H+ + succinyl-CoA => 5-aminolevulinate + CO2 + CoA in the mitochondria. MAR04742 (EC 2.3.1.37), encoded by ALAS1 or ALAS2 or CPNE7. PMID 7592562. Closed in the default model.
- 5,10-methylene-THF + glycine + H2O => serine + THF in the mitochondria. MAR04792 (EC 2.1.2.1), encoded by SHMT2. PMID 10762066, 6821365, 8505317. Closed in the default model.
- S-aminomethyldihydrolipoamide + THF => 5,10-methylene-THF + dihydrolipoamide + H+ + NH3 in the mitochondria. MAR08434 (EC 1.8.1.4, 2.1.2.10), encoded by DLD and GCSH and AMT and GLDC.
- H+ + lipoamide + NADH <=> dihydrolipoamide + NAD+ in the mitochondria. MAR06409 (EC 1.8.1.4, 2.1.2.10), encoded by DLD and GCSH and AMT and GLDC. PMID 2643922.
- S-aminomethyldihydrolipoylprotein + THF => 5,10-methylene-THF + dihydrolipoylprotein + H+ + NH3 in the mitochondria. MAR08436 (EC 1.8.1.4, 2.1.2.10), encoded by DLD and GCSH and AMT and GLDC.
- H+ + lipoylprotein + NADH <=> dihydrolipoylprotein + NAD+ in the mitochondria. MAR08437 (EC 1.8.1.4, 2.1.2.10), encoded by DLD and GCSH and AMT and GLDC.
- glycine + H+ + lipoamide => CO2 + S-aminomethyldihydrolipoamide in the mitochondria. MAR08433 (EC 1.8.1.4, 2.1.2.10), encoded by DLD and GCSH and AMT and GLDC.
- glycine + H+ + lipoylprotein => CO2 + S-aminomethyldihydrolipoylprotein in the mitochondria. MAR08435 (EC 1.4.4.2), encoded by DLD and GCSH and AMT and GLDC.
- glycine + propanoyl-CoA => CoA + H+ + Propionyl-Glycine in the mitochondria. Formation of Propionyl-Glycine (EC 2.3.1.13), encoded by GLYAT. Closed in the default model.
- glycine + tiglyl-CoA => CoA + H+ + Tiglyl Glycine in the mitochondria. Formation of Tiglylglycine (EC 2.3.1.13), encoded by GLYAT. Closed in the default model.
- 3-methylcrotonyl-CoA + FADH2 <=> FAD + isovaleryl-CoA in the mitochondria. MAR03770 (EC 1.3.8.5), encoded by ACADSB.
- FADH2 + methacrylyl-CoA <=> FAD + isobutyryl-CoA in the mitochondria. MAR03752 (EC 1.3.8.5), encoded by ACADSB.
- 3-methylcrotonoylglycine + CoA + H+ => 3-methylcrotonyl-CoA + glycine in the mitochondria. MAR03772 (EC 2.3.1.13), encoded by GLYAT or GLYATL2 or GLYATL1. PMID 657530, 11406611. Closed in the default model.
- 2-methylbutyryl-CoA + FAD <=> FADH2 + tiglyl-CoA in the mitochondria. MAR03784 (EC 1.3.8.5), encoded by ACADSB.
- H2O + O2 + sarcosine => formaldehyde + glycine + H2O2 in the peroxisome. MAR03849 (EC 1.5.3.1, 1.5.99.1), encoded by SARDH or PIPOX.
- glycine + H2O + O2 => glyoxalate + H+ + H2O2 + NH3 in the peroxisome. MAR04789 (EC 1.4.3.3), encoded by DAO. Closed in the default model.
- alanine + glyoxalate => glycine + pyruvate in the peroxisome. MAR04791 (EC 2.6.1.44), encoded by AGXT. Closed in the default model.
- pyruvate + serine => alanine + hydroxypyruvate in the peroxisome. MAR04467 (EC 2.6.1.51), encoded by AGXT. Closed in the default model.
- aminoacetone + H2O + O2 => H+ + H2O2 + methylglyoxal + NH3 in the cytosol. MAR03852 (EC 1.4.3.21), encoded by AOC3. Closed in the default model.
- H+ + methylglyoxal + NADH => D-lactaldehyde + NAD+ in the cytosol. MAR03856 (EC 1.1.1.79, 1.1.1.81), encoded by GRHPR.
- H+ + L-2-amino-3-oxobutanoic acid => aminoacetone + CO2 in the mitochondria. MAR03860, no gene assigned.
- 2-amino-3-oxoadipate + CoA => glycine + succinyl-CoA in the mitochondria. MAR03939 (EC 2.3.1.37), encoded by ALAS1 or ALAS2 or CPNE7. PMID 7592562. Closed in the default model.
- H2O + N-acetyl-L-alanine => acetate + alanine in the cytosol. MAR04199 (EC 3.5.1.14), encoded by ABHD14A-ACY1 or ACY1. PMID 9518469. Closed in the default model.
- ATP + creatine <=> ADP + creatine-phosphate + H+ in the cytosol. MAR04584 (EC 2.7.3.2), encoded by CKM or CKMT2 or CKB or CKMT1A or CKMT1B.
- choline + NAD+ => betaine_aldehyde + H+ + NADH in the cytosol. MAR04696 (EC 1.1.99.1), encoded by CHDH.
- betaine_aldehyde + H2O + NAD+ => betaine + 2 H+ + NADH in the cytosol. MAR04697 (EC 1.2.1.8), encoded by ALDH7A1. PMID 10505788, 7646513. Closed in the default model.
- betaine + homocysteine => dimethylglycine + methionine in the cytosol. MAR04699 (EC 2.1.1.5), encoded by BHMT2 or BHMT. Closed in the default model.
- betaine_aldehyde + H2O + NADP+ => betaine + 2 H+ + NADPH in the cytosol. MAR04698 (EC 1.2.1.8), encoded by ALDH7A1. PMID 10505788, 7646513.
- alanine + glyoxalate => glycine + pyruvate in the mitochondria. MAR04788 (EC 2.6.1.44), encoded by AGXT2 or AGXT.
- dimethylglycine + FAD + H2O => FADH2 + formaldehyde + sarcosine in the mitochondria. MAR08439 (EC 1.5.8.4), encoded by DMGDH. Closed in the default model.
- choline + FAD => betaine_aldehyde + FADH2 in the mitochondria. MAR08441 (EC 1.1.99.1), encoded by CHDH. Closed in the default model.
- betaine_aldehyde + H2O + NAD+ => betaine + 2 H+ + NADH in the mitochondria. MAR08440 (EC 1.2.1.8), encoded by ALDH7A1. Closed in the default model.
- ATP + homoserine => ADP + H+ + O-phospho-L-homoserine in the cytosol. MAR09718 (EC 2.7.1.39), no gene assigned.
- H2O + O-phospho-L-homoserine => Pi + threonine in the cytosol. MAR09486 (EC 4.2.3.1), encoded by THNSL1.
- threonine => acetaldehyde + glycine in the cytosol. MAR04284, no gene assigned. Closed in the default model.
- threonine => 2-oxobutyrate + H+ + NH3 in the cytosol. MAR04348 (EC 4.3.1.19), encoded by SDS or SDSL. Closed in the default model.
- 2-oxobutyrate + CoA + NAD+ => CO2 + NADH + propanoyl-CoA in the cytosol. MAR08442 (EC 1.2.7.2), no gene assigned. Closed in the default model.
- 6 ATP + 6 glutamate + THF => 6 ADP + 6 H+ + 6 Pi + THF-hexaglutamate in the cytosol. MAR05392 (EC 6.3.2.17), encoded by FPGS. PMID 16859665, 2645826, 2695555, 7027025, 7142207.
- 6 H2O + THF-hexaglutamate => 6 glutamate + THF in the cytosol. MAR05393 (EC 3.4.19.9), encoded by GGH. PMID 12909365, 16859665.
- glyoxalate + H+ + NADPH <=> glycolate + NADP+ in the cytosol. MAR07702 (EC 1.1.1.79, 1.1.1.81), encoded by GRHPR.
- glycolate + O2 => glyoxalate + H2O2 in the cytosol. MAR07703 (EC 1.1.3.15), encoded by HAO1 or HAO2. Closed in the default model.

Genes: GLYCTK, GLYAT, GLYATL2, GLYATL1, ACADSB, PHGDH, UBAC2, PSAT1, VPS29, PSPH, SHMT1, GCAT, SARDH, PIPOX, AOC3, GRHPR, SDS, SDSL, SRR, GNMT, ALAS1, ALAS2, CPNE7, AGXT, ABHD14A-ACY1, ACY1, GATM, CKM, CKMT2, CKB, CKMT1A, CKMT1B, CHDH, ALDH7A1, BHMT2, BHMT, PDPR, DMGDH, AGXT2, DAO, SHMT2, FPGS, GGH, DLD, GCSH, AMT, GLDC, HAO1, HAO2, THNSL1